KBase model GCF_001421015.1: Pentose phosphate pathway
Organism: Paenibacillus bovis
20 reactions and 25 genes.
The model file names no subsystems; reactions are grouped by the subsystem or pathway that their identifiers have in BiGG, VMH, KEGG or MetaCyc, so a group may be only a fragment of its pathway.

1. beta-D-Glucose:NAD+ 1-oxoreductase, EC 1.1.1.118, 1.1.1.47
   NAD + beta-D-Glucose ⇌ NADH + H+ + Gluconolactone  (cytosol)
   Genes: AR543_RS06895

2. beta-D-Glucose:NADP+ 1-oxoreductase, EC 1.1.1.119, 1.1.1.47
   NADP + beta-D-Glucose ⇌ NADPH + H+ + Gluconolactone  (cytosol)
   Genes: AR543_RS06895

3. D-Glucono-1,5-lactone lactonohydrolase, EC 3.1.1.17
   H2O + Gluconolactone → H+ + GLCN  (cytosol)
   Genes: AR543_RS10925

4. ATP:D-Gluconate 6-phosphotransferase, EC 2.7.1.12
   ATP + GLCN ⇌ ADP + H+ + 6-Phospho-D-gluconate  (cytosol)
   Genes: AR543_RS01505 and AR543_RS01030 and AR543_RS19355

5. 6-Phospho-D-gluconate:NADP+ 2-oxidoreductase (decarboxylating), EC 1.1.1.351, 1.1.1.44
   NADP + 6-Phospho-D-gluconate → NADPH + CO2 + D-Ribulose5-phosphate  (cytosol)
   Genes: AR543_RS17605 and AR543_RS04710

6. D-ribose-5-phosphate aldose-ketose-isomerase, EC 5.3.1.6
   ribose-5-phosphate ⇌ D-Ribulose5-phosphate  (cytosol)
   Genes: AR543_RS10775

7. D-Ribulose-5-phosphate 3-epimerase, EC 5.1.3.1
   D-Ribulose5-phosphate ⇌ D-Xylulose5-phosphate  (cytosol)
   Genes: AR543_RS17375

8. Sedoheptulose-7-phosphate:D-glyceraldehyde-3-phosphate glycolaldehyde transferase, EC 2.2.1.1
   Glyceraldehyde3-phosphate + Sedoheptulose7-phosphate ⇌ ribose-5-phosphate + D-Xylulose5-phosphate  (cytosol)
   Genes: AR543_RS08600

9. ATP:D-ribose 5-phosphotransferase, EC 2.7.1.15
   ATP + D-Ribose ⇌ ADP + H+ + ribose-5-phosphate  (cytosol)
   Genes: AR543_RS06500

10. ATP:D-ribose-5-phosphate diphosphotransferase, EC 2.7.6.1
   ATP + ribose-5-phosphate ⇌ AMP + H+ + PRPP  (cytosol)
   Genes: AR543_RS03575 and AR543_RS03035

11. D-Ribose 1,5-phosphomutase, EC 5.4.2.2, 5.4.2.7
   Ribose 1-phosphate ⇌ ribose-5-phosphate  (cytosol)
   Genes: AR543_RS19235

12. D-arabino-hex-3-ulose-6-phosphate formaldehyde-lyase (D-ribulose-5-phosphate-forming), EC 4.1.2.43
   Formaldehyde + D-Ribulose5-phosphate ⇌ D-arabino-6-Phospho-hex-3-ulose  (cytosol)
   Genes: AR543_RS17135

13. ATP:2-dehydro-3-deoxy-D-gluconate 6-phosphotransferase, EC 2.7.1.178, 2.7.1.45
   ATP + 2-keto-3-deoxygluconate ⇌ ADP + H+ + 2-Keto-3-deoxy-6-phosphogluconate  (cytosol)
   Genes: AR543_RS19545

14. 2-dehydro-3-deoxy-D-gluconate-6-phosphate D-glyceraldehyde-3-phosphate-lyase, EC 4.1.2.-, 4.1.2.14
   2-Keto-3-deoxy-6-phosphogluconate ⇌ Pyruvate + Glyceraldehyde3-phosphate  (cytosol)
   Genes: AR543_RS19540 and AR543_RS16725

15. sedoheptulose-7-phosphate:D-glyceraldehyde-3-phosphate glyceronetransferase, EC 2.2.1.2
   Glyceraldehyde3-phosphate + Sedoheptulose7-phosphate ⇌ D-fructose-6-phosphate + D-Erythrose4-phosphate  (cytosol)
   Genes: AR543_RS10730

16. 2-deoxy-D-ribose-5-phosphate acetaldehyde-lyase (D-glyceraldehyde-3-phosphate-forming), EC 4.1.2.4
   deoxyribose-5-phosphate ⇌ Acetaldehyde + Glyceraldehyde3-phosphate  (cytosol)
   Genes: AR543_RS12535 and AR543_RS19250

17. 2-Deoxy-D-ribose 1-phosphate 1,5-phosphomutase, EC 5.4.2.7
   deoxyribose-1-phosphate ⇌ deoxyribose-5-phosphate  (cytosol)
   Genes: AR543_RS19235

18. Deoxyribokinase, EC 2.7.1.15
   ADP + H+ + deoxyribose-5-phosphate ⇌ ATP + Thyminose  (cytosol)
   Genes: AR543_RS06500

19. beta-D-Glucose-6-phosphate:NADP+ 1-oxoreductase, EC 1.1.1.49
   NADP + beta-D-Glucose 6-phosphate ⇌ NADPH + H+ + 6-phospho-D-glucono-1-5-lactone  (cytosol)
   Genes: AR543_RS04705 and AR543_RS20880

20. 6-Phospho-D-glucono-1,5-lactone lactonohydrolase, EC 3.1.1.31
   H2O + 6-phospho-D-glucono-1-5-lactone → H+ + 6-Phospho-D-gluconate  (cytosol)
   Genes: AR543_RS04835 and AR543_RS11730